octanoyl-[acyl-carrier protein] biosynthesis (mitochondria, yeast) in an organism or community that the file does not name
Subsystem of LF82 (PaulineGHG/aucomana), a genome-scale metabolic model of an organism or community that the file does not name. It holds 8 reactions and 6 genes.

1. acetoacetyl-[acyl-carrier protein] reductase
   an acetoacetyl-[acp] + NADPH + H+ => a (3R)-3-hydroxybutanoyl-[acp] + NADP+  (cytosol)
   Genes: (LF82_320) or (LF82_0608)

2. (3R)-3-hydroxybutanoyl-[acyl-carrier-protein] hydratase
   a (3R)-3-hydroxybutanoyl-[acp] => H2O + a (2E)-but-2-enoyl-[acp]  (cytosol)
   Genes: LF82_0604

3. 3-oxo-hexanoyl-[acyl-carrier protein] synthase
   a butanoyl-[acp] + a malonyl-[acp] + H+ => a 3-oxohexanoyl-[acp] + CO2 + a soluble [acyl-carrier protein]  (cytosol)
   Genes: (LF82_0609) or (LF82_0607) or (LF82_0605)

4. 3-hydroxyhexanoyl-[acyl-carrier protein] reductase
   a 3-oxohexanoyl-[acp] + NADPH + H+ => a (3R)-3-hydroxyhexanoyl-[acp] + NADP+  (cytosol)
   Genes: (LF82_320) or (LF82_0608)

5. (3R)-3-Hydroxybutanoyl-[acyl-carrier-protein] hydro-lyase
   a (3R)-3-hydroxyhexanoyl-[acp] => a (2E)-hex-2-enoyl-[acp] + H2O  (cytosol)
   Genes: LF82_0604

6. 3-oxo-octanoyl-[acyl-carrier protein] synthase
   a hexanoyl-[acp] + a malonyl-[acp] + H+ => a 3-oxooctanoyl-[acp] + CO2 + a soluble [acyl-carrier protein]  (cytosol)
   Genes: (LF82_0609) or (LF82_0607) or (LF82_0605)

7. 3-oxo-octanoyl-[acyl-carrier protein] reductase
   a 3-oxooctanoyl-[acp] + H+ + NADPH => a (3R)-3-hydroxyoctanoyl-[acp] + NADP+  (cytosol)
   Genes: (LF82_320) or (LF82_0608)

8. (3R)-3-hydroxyoctanoyl-[acyl-carrier protein] hydro-lyase (oct-2-enoyl-[acyl-carrier protein]-forming)
   a (3R)-3-hydroxyoctanoyl-[acp] => a (2E)-oct-2-enoyl-[acp] + H2O  (cytosol)
   Genes: LF82_0604